Cysteine and methionine metabolism in Mycoplasma suis (strain Illinois)
Subsystem of Path2Models BMID000000140232, a genome-scale metabolic model of Mycoplasma suis (strain Illinois). It holds 3 reactions and 3 genes.
The model assigns no subsystems; reactions are grouped by the KEGG pathway of their KEGG reaction, so a group may be only a fragment of its pathway. Arrows are two-way because the pipeline did not curate directions.

reaction | equation | compartment | EC | gene rule | PMID
MNXR3487_i: ATP:L-methionine S-adenosyltransferase | H2O + ATP + L-methionine zwitterion ⇌ diphosphate(3-) + S-adenosyl-L-methionine + phosphate | intracellular | 2.5.1.6 | MSU_0082 | -
MNXR59724_i: S-Adenosyl-L-methionine:DNA (cytosine-5-)-methyltransferase | H(+) + a DNA 5-methylcytosine + S-adenosyl-L-homocysteine ⇌ DNA-Cytosines + S-adenosyl-L-methionine | intracellular | 2.1.1.37 | MSU_0397 | -
MNXR31849_i: 3-Mercaptolactate:NAD+ oxidoreductase | H(+) + NADH(2-) + 3-mercaptopyruvate ⇌ NAD(+) + 3-Mercaptolactate | intracellular | 1.1.1.27 | MSU_0299 | -

Genes: MSU_0082, MSU_0397, MSU_0299